One subsystem of AGORA2 Bacillus cereus VD014, a genome-scale metabolic model of Bacillus cereus VD014, version 2.01: 21 reactions and 22 genes.

1. Carbamoyl-Phosphate Synthase (Glutamine-Hydrolysing), EC 6.3.5.5
   2 ATP + L-glutamine + H2O + Bicarbonate -> 2 ADP + Carbamoyl phosphate + L-glutamate + 2 H+ + phosphate  (cytosol)
   Genes: 1053223.3.3656_1.peg or 1053223.3.3657_4.peg
   Rhea 18636; KEGG R00575; MetaNetX MNXR96485

2. aspartate carbamoyltransferase, EC 2.1.3.2
   L-aspartate + Carbamoyl phosphate -> N-Carbamoyl-L-aspartate + H+ + phosphate  (cytosol)
   Genes: 1053223.3.3659_5.peg
   Rhea 20016; KEGG R01397; MetaNetX MNXR96080

3. Dihydroorotase, EC 3.5.2.3
   (S)-dihydroorotate + H2O <-> N-Carbamoyl-L-aspartate + H+  (cytosol)
   Genes: 1053223.3.3658_6.peg
   Rhea 24299; KEGG R01993; MetaNetX MNXR97428

4. CTP Synthase (Glutamine), EC 6.3.4.2
   ATP + L-glutamine + H2O + UTP -> ADP + CTP + L-glutamate + 2 H+ + phosphate  (cytosol)
   Genes: 1053223.3.5101_19.peg
   Rhea 26429; KEGG R00573; MetaNetX MNXR96945

5. Orotidine-5-phosphate pyrophosphate phosphoribosyltransferase, EC 2.4.2.10
   Orotate + 5-Phospho-alpha-D-ribose 1-diphosphate -> Orotidine 5-phosphate + Diphosphate  (cytosol)
   Genes: 1053223.3.3652_13.peg
   MetaNetX MNXR69599

6. Orotidine-5-Phosphate Decarboxylase, EC 4.1.1.23
   H+ + Orotidine 5-phosphate -> CO2 + UMP  (cytosol)
   Genes: 1053223.3.3653_14.peg
   Rhea 11599; KEGG R00965; MetaNetX MNXR102190

7. Uridine Kinase (ATP:Uridine), EC 2.7.1.213, 2.7.1.48
   ATP + Uridine -> ADP + H+ + UMP  (cytosol)
   Genes: IIA_RS20835 or (WP_000106105.1 or IIA_RS14965 or WP_001080552.1 or IIA_RS14150 or IIA_RS14420 or WP_000537078.1)
   KEGG R00964; MetaNetX MNXR105162

8. cytidine kinase (dCTP:Cytidine), EC 2.7.1.48
   Cytidine + dCTP -> CMP + dCDP + H+  (cytosol)
   Genes: IIA_RS20835
   MetaNetX MNXR73903

9. cytidine kinase (dUTP:Cytidine), EC 2.7.1.48
   Cytidine + dUTP -> CMP + dUDP + H+  (cytosol)
   Genes: IIA_RS20835
   MetaNetX MNXR73904

10. cytidine kinase (dATP:Cytidine), EC 2.7.1.48
   Cytidine + dATP -> CMP + dADP + H+  (cytosol)
   Genes: IIA_RS20835
   MetaNetX MNXR59265

11. cytidine kinase (dGTP:Cytidine), EC 2.7.1.48
   Cytidine + dGTP -> CMP + dGDP + H+  (cytosol)
   Genes: IIA_RS20835
   MetaNetX MNXR73843

12. cytidine kinase (dTTP:Cytidine), EC 2.7.1.48
   Cytidine + dTTP -> CMP + dTDP + H+  (cytosol)
   Genes: IIA_RS20835
   MetaNetX MNXR73844

13. uridine kinase (GTP:Uridine), EC 2.7.1.48
   GTP + Uridine -> GDP + H+ + UMP  (cytosol)
   Genes: IIA_RS20835 or (WP_000537078.1 or WP_000106105.1 or IIA_RS14965 or WP_001080552.1 or IIA_RS14420 or IIA_RS14150)
   KEGG R00968; MetaNetX MNXR105163

14. uridine kinase (ITP:Uridine), EC 2.7.1.48
   ITP(3-) + Uridine -> H+ + IDP(3-) + UMP  (cytosol)
   Genes: IIA_RS20835 or (WP_000537078.1 or IIA_RS14150 or IIA_RS14420 or WP_001080552.1 or IIA_RS14965 or WP_000106105.1)
   KEGG R00970; MetaNetX MNXR105164

15. uridine kinase (UTP:Uridine), EC 2.7.1.48
   Uridine + UTP -> H+ + UDP + UMP  (cytosol)
   Genes: IIA_RS20835
   MetaNetX MNXR73712

16. uridine kinase (dCTP:Uridine), EC 2.7.1.48
   dCTP + Uridine -> dCDP + H+ + UMP  (cytosol)
   Genes: IIA_RS20835
   MetaNetX MNXR73895

17. uridine kinase (dUTP:Uridine), EC 2.7.1.48
   dUTP + Uridine -> dUDP + H+ + UMP  (cytosol)
   Genes: IIA_RS20835
   MetaNetX MNXR73896

18. uridine kinase (dATP:Uridine), EC 2.7.1.48
   dATP + Uridine -> dADP + H+ + UMP  (cytosol)
   Genes: IIA_RS20835
   MetaNetX MNXR59266

19. uridine kinase (dGTP:Uridine), EC 2.7.1.48
   dGTP + Uridine -> dGDP + H+ + UMP  (cytosol)
   Genes: IIA_RS20835
   MetaNetX MNXR73814

20. uridine kinase (dTTP:Uridine), EC 2.7.1.48
   dTTP + Uridine -> dTDP + H+ + UMP  (cytosol)
   Genes: IIA_RS20835
   MetaNetX MNXR73845

21. yUMP synthetase, EC 4.2.1.70
   alpha-D-Ribose 5-phosphate + uracil <-> H2O + Pseudouridine 5-phosphate  (cytosol)
   Genes: ((IIA_RS00330 or IIA_RS21700 or IIA_RS01845) and IIA_RS17930) or (IIA_RS18345 and unknown gene and (IIA_RS06740 or WP_000440556.1) and unknown gene and IIA_RS22495 and unknown gene)
   MetaNetX MNXR70083

Genes: 1053223.3.3659_5.peg, 1053223.3.3656_1.peg, 1053223.3.3657_4.peg, 1053223.3.5101_19.peg, 1053223.3.3658_6.peg, 1053223.3.3653_14.peg, 1053223.3.3652_13.peg, IIA_RS20835, WP_000106105.1, IIA_RS14965, WP_001080552.1, IIA_RS14150, IIA_RS14420, WP_000537078.1, IIA_RS00330, IIA_RS21700, IIA_RS01845, IIA_RS17930, IIA_RS18345, IIA_RS06740, WP_000440556.1, IIA_RS22495

Subsystem: Pyrimidine synthesis